Vitamin B6 metabolism in Anaplasma phagocytophilum str. HZ
Subsystem of 212042.8 (emmamglass/PATHGENN), a genome-scale metabolic model of Anaplasma phagocytophilum str. HZ. It holds 8 reactions and 5 genes.
The model file names no subsystems; reactions are grouped by the subsystem or pathway that their identifiers have in BiGG, VMH, KEGG or MetaCyc, so a group may be only a fragment of its pathway.
Identifiers like rhj:HZY79_12550 are KEGG genes, often of other species, which seem to stand in for this genome's matching genes.

reaction | equation | compartment | EC | gene rule | PMID
NAD-dependent threonine 4-phosphate dehydrogenase | 4-(Phosphonooxy)-threonine + NAD ⇌ 2-Amino-3-oxo-4-phosphonooxybutyrate + NADH + H+ | cytosol | 1.1.1.262 | rhj:HZY79_12550 | -
rxn05116 | H+ + 2-Amino-3-oxo-4-phosphonooxybutyrate → CO2 + 3-Amino-2-oxopropyl phosphate | cytosol | - | rhj:HZY79_12550 | -
pyridoxine 5'-phosphate synthase | 3-Amino-2-oxopropyl phosphate + 1-deoxy-D-xylulose5-phosphate → Pyridoxine phosphate + 2 H2O + Phosphate + H+ | cytosol | 2.6.99.2 | dsf:UWK_02766 or aph:APH_0790 | -
1.4.3.5 (Plastidal) | O2 + Pyridoxine phosphate → Pyridoxal phosphate + H2O2 | cytosol | 1.4.3.5 | aph:APH_1008 | -
O-Phospho-4-hydroxy-L-threonine phospho-lyase (adding water) | H2O + 4-(Phosphonooxy)-threonine → 4-Hydroxy-L-threonine + Phosphate | cytosol | 4.2.3.1 | chyo:CHH_0674 | -
1.4.3.5 (Plastidal) | Pyridoxamine phosphate + H2O + O2 → NH3 + Pyridoxal phosphate + H2O2 | cytosol | 1.4.3.5 | aph:APH_1008 | -
Pyridoxine:oxygen oxidoreductase (deaminating) | Pyridoxol + O2 → Pyridoxal + H2O2 | cytosol | 1.1.3.12, 1.4.3.5 | aph:APH_1008 | -
Pyridoxamine:oxygen oxidoreductase (deaminating) | PM + H2O + O2 → NH3 + H2O2 + Pyridoxal | cytosol | 1.4.3.5 | aph:APH_1008 | -